Pentose phosphate pathway in Escherichia coli 2850750
Subsystem of AGORA2 Escherichia coli 2850750, a genome-scale metabolic model of Escherichia coli 2850750, version 2.01. It holds 31 reactions and 39 genes.

1. 5-dehydro-D-gluconate reductase, EC 1.1.1.69
   5-Dehydro-D-gluconate + proton + Nicotinamide adenine dinucleotide phosphate - reduced <=> D-gluconate + Nicotinamide adenine dinucleotide phosphate  (cytosol)

2. gluconokinase, EC 2.7.1.12
   ATP + D-gluconate => 6-Phospho-D-gluconate + ADP + proton  (cytosol)
   Genes: (EC2850750_RS20585 or WP_000108329.1) or (WP_000108329.1 or EC2850750_RS20585)

3. 6-phosphogluconate dehydratase, EC 4.2.1.12
   6-Phospho-D-gluconate => 2-Dehydro-3-deoxy-D-gluconate 6-phosphate + Water  (cytosol)
   Genes: 1116019.3.2338_2.peg

4. 2-dehydro-3-deoxy-phosphogluconate aldolase, EC 4.1.2.14
   2-Dehydro-3-deoxy-D-gluconate 6-phosphate => Glyceraldehyde 3-phosphate + Pyruvate  (cytosol)

5. 2-Deoxy-D-ribose-5-phosphate acetaldehyde-lyase, EC 4.1.2.4
   2-deoxy-D-ribose 5-phosphate(2-) <=> Acetaldehyde + Glyceraldehyde 3-phosphate  (cytosol)
   Genes: EC2850750_RS26030

6. Transaldolase, EC 2.2.1.2
   Glyceraldehyde 3-phosphate + Sedoheptulose 7-phosphate <=> D-Erythrose 4-phosphate + D-Fructose 6-phosphate  (cytosol)
   Genes: 1116019.3.209_41.peg or 1116019.3.2889_41.peg

7. Sedoheptulose 1,7-bisphosphate D-glyceraldehyde-3-phosphate-lyase, EC 4.1.2.13
   Sedoheptulose 1,7-bisphosphate <=> Dihydroxyacetone phosphate + D-Erythrose 4-phosphate  (cytosol)
   Genes: EC2850750_RS17525 or EC2850750_RS08865

8. Transketolase, EC 2.2.1.1
   D-Erythrose 4-phosphate + D-xylulose 5-phosphate(2-) <=> D-Fructose 6-phosphate + Glyceraldehyde 3-phosphate  (cytosol)
   Genes: 1116019.3.2890_42.peg or 1116019.3.3435_42.peg

9. D-xylulose-5-phosphate:thiamin diphosphate glycolaldehydetransferase
   proton + Thiamine diphosphate + D-xylulose 5-phosphate(2-) <=> alpha,beta-Dihydroxyethyl-ThDP + Glyceraldehyde 3-phosphate  (cytosol)
   Genes: WP_000006822.1

10. Transketolase, EC 2.2.1.1
   alpha-D-Ribose 5-phosphate + D-xylulose 5-phosphate(2-) <=> Glyceraldehyde 3-phosphate + Sedoheptulose 7-phosphate  (cytosol)
   Genes: 1116019.3.2890_42.peg or 1116019.3.3435_42.peg

11. ATPSedoheptulose 7-phosphate 1-phosphotransferase, EC 2.7.1.11
   ATP + Sedoheptulose 7-phosphate => ADP + proton + Sedoheptulose 1,7-bisphosphate  (cytosol)
   Genes: EC2850750_RS23225

12. Phosphogluconate Dehydrogenase, EC 1.1.1.351, 1.1.1.44
   6-Phospho-D-gluconate + Nicotinamide adenine dinucleotide phosphate => Carbon dioxide + Nicotinamide adenine dinucleotide phosphate - reduced + D-ribulose 5-phosphate(2-)  (cytosol)
   Genes: 1116019.3.1788_18.peg

13. Ribulose 5-Phosphate 3-Epimerase, EC 5.1.3.1
   D-ribulose 5-phosphate(2-) <=> D-xylulose 5-phosphate(2-)  (cytosol)
   Genes: EC2850750_RS20310 or WP_000816280.1

14. Ribose-5-Phosphate Isomerase, EC 5.3.1.6
   alpha-D-Ribose 5-phosphate <=> D-ribulose 5-phosphate(2-)  (cytosol)
   Genes: 1116019.3.4716_40.peg

15. Deoxyribokinase, EC 2.7.1.15
   ATP + 2-deoxy-D-ribose => 2-deoxy-D-ribose 5-phosphate(2-) + ADP + proton  (cytosol)
   Genes: EC2850750_RS17985 or WP_000350265.1 or EC2850750_RS22375 or WP_001464802.1

16. 2-Deoxy-D-Ribose 1-Phosphate 1, 5-Phosphomutase Ec:5.4.2.7
   2-Deoxy-D-ribose 1-phosphate <=> 2-deoxy-D-ribose 5-phosphate(2-)  (cytosol)
   Genes: (WP_000090624.1 or WP_000816471.1 or EC2850750_RS26040) or EC2850750_RS24550

17. beta-D-Glucose-6-phosphateNADP+ 1-oxoreductase, EC 1.1.1.49
   beta-D-glucose 6-phosphate + Nicotinamide adenine dinucleotide phosphate <=> 6-phospho-D-glucono-1,5-lactone + proton + Nicotinamide adenine dinucleotide phosphate - reduced  (cytosol)
   Genes: 1116019.3.2339_46.peg

18. 6-Phosphogluconolactonase, EC 3.1.1.31
   6-phospho-D-glucono-1,5-lactone + Water => 6-Phospho-D-gluconate + proton  (cytosol)
   Genes: 1116019.3.1007_32.peg

19. glucose 6-phosphate dehydrogenase
   D-Glucose 6-phosphate + Nicotinamide adenine dinucleotide phosphate => 6-phospho-D-glucono-1,5-lactone + proton + Nicotinamide adenine dinucleotide phosphate - reduced  (cytosol)
   Genes: 1116019.3.2339_46.peg

20. Glucose dehydrogenase (ubiquinone-8 as acceptor), periplasmatic
   D-glucose [periplasm] + Water [periplasm] + Ubiquinone-8 [cytosol] => D-gluconate [periplasm] + proton [periplasm] + Ubiquinol-8 [cytosol]

21. D-glucose:ubiquinone oxidoreductase
   D-glucose + Ubiquinone-8 => Gluconolactone + Ubiquinol-8  (cytosol)
   Genes: WP_001713915.1

22. beta-D-Glucose:quinone 1-oxoreductase (menaquinone)
   beta D-glucose + Menaquinone 8 <=> Gluconolactone + Menaquinol 8  (cytosol)
   Genes: 1116019.3.325_17.peg

23. beta-D-Glucose:quinone 1-oxoreductase (ubiquinone), irreversible
   beta D-glucose + Ubiquinone-8 => Gluconolactone + Ubiquinol-8  (cytosol)
   Genes: 1116019.3.325_17.peg

24. ATP:Sedoheptulose 1-Phosphotransferase, EC 2.7.1.3
   Sedoheptulose + ATP <=> Sedoheptulose 1-phosphate + ADP + proton  (cytosol)
   Genes: EC2850750_RS20000

25. L-idonate 5-dehydrogenase, EC 1.1.1.264
   5-Dehydro-D-gluconate + proton + Nicotinamide adenine dinucleotide - reduced <=> L-Idonate + Nicotinamide adenine dinucleotide  (cytosol)

26. Phosphopentomutase, EC 5.4.2.-, 5.4.2.2, 5.4.2.7
   alpha-D-Ribose 1-phosphate <=> alpha-D-Ribose 5-phosphate  (cytosol)
   Genes: (WP_000816471.1 or EC2850750_RS26040 or WP_000090624.1) or (WP_000775799.1 or EC2850750_RS08580) or EC2850750_RS24550

27. Phosphoribosylpyrophosphate Synthetase, EC 2.7.6.1
   ATP + alpha-D-Ribose 5-phosphate <=> AMP + proton + 5-Phospho-alpha-D-ribose 1-diphosphate  (cytosol)
   Genes: (WP_001298109.1 or EC2850750_RS07985) or WP_001467475.1

28. Ribokinase, EC 2.7.1.15
   ATP + D-ribose => ADP + proton + alpha-D-Ribose 5-phosphate  (cytosol)
   Genes: WP_000350265.1 or EC2850750_RS17985 or WP_001464802.1 or EC2850750_RS22375

29. D-Ribulokinase, EC 2.7.1.47
   ATP + D-ribulose => ADP + proton + D-ribulose 5-phosphate(2-)  (cytosol)
   Genes: (EC2850750_RS01385 or WP_000951795.1) or (EC2850750_RS08830 or WP_001195588.1)

30. L-ribulokinase (L-ribulose), EC 2.7.1.16
   ATP + L-Ribulose => ADP + proton + L-Ribulose 5-phosphate  (cytosol)
   Genes: EC2850750_RS01385 or WP_000951795.1

31. Xylulokinase, EC 2.7.1.17
   ATP + D-xylulose => ADP + proton + D-xylulose 5-phosphate(2-)  (cytosol)
   Genes: EC2850750_RS21315

Genes: EC2850750_RS17985, WP_000350265.1, EC2850750_RS22375, WP_001464802.1, EC2850750_RS26030, 1116019.3.2338_2.peg, EC2850750_RS17525, EC2850750_RS08865, 1116019.3.2339_46.peg, WP_001713915.1, 1116019.3.1788_18.peg, EC2850750_RS20585, WP_000108329.1, 1116019.3.325_17.peg, EC2850750_RS20000, EC2850750_RS23225, 1116019.3.1007_32.peg, WP_000816471.1, EC2850750_RS26040, WP_000090624.1, WP_000775799.1, EC2850750_RS08580, EC2850750_RS24550, WP_001298109.1, EC2850750_RS07985, WP_001467475.1, EC2850750_RS01385, WP_000951795.1, EC2850750_RS08830, WP_001195588.1, EC2850750_RS20310, WP_000816280.1, 1116019.3.4716_40.peg, 1116019.3.209_41.peg, 1116019.3.2889_41.peg, WP_000006822.1, 1116019.3.2890_42.peg, 1116019.3.3435_42.peg, EC2850750_RS21315